Tryptophan metabolism in Lacticaseibacillus rhamnosus
Subsystem of Lactobacillus rhamnosus 51B (Tjmoutinho/Lactobacillus), a genome-scale metabolic model of Lacticaseibacillus rhamnosus. It holds 4 reactions and 3 genes.
The model file names no subsystems; reactions are grouped by the subsystem or pathway that their identifiers have in BiGG, VMH, KEGG or MetaCyc, so a group may be only a fragment of its pathway.

- H2O + NADP + 5-(2'-Formylethyl)-4,6-dihydroxypicolinate ⇌ NADPH + 2 H+ + 5-(2'-Carboxyethyl)-4,6-dihydroxypicolinate in the cytosol. rxn03366 (EC 1.2.1.-), encoded by 1408180_._3_._peg_._1787.
- H2O + NAD + 5-(2'-Formylethyl)-4,6-dihydroxypicolinate ⇌ NADH + 2 H+ + 5-(2'-Carboxyethyl)-4,6-dihydroxypicolinate in the cytosol. rxn03365 (EC 1.2.1.-), encoded by 1408180_._3_._peg_._1787.
- NAD + CoA + H+ + 2-Oxoadipate ⇌ NADH + CO2 + Glutaryl-CoA in the cytosol. 2-oxoadipate dehydrogenase complex (EC 1.2.4.2, 1.8.1.4, 2.3.1.61), encoded by 1408180_._3_._peg_._907.
- H2O + Indole-3-acetamide → NH3 + Indoleacetate in the cytosol. Indole-3-acetamide amidohydrolase (EC 3.5.1.4), encoded by 1408180_._3_._peg_._1921.

Genes: 1408180_._3_._peg_._1787, 1408180_._3_._peg_._907, 1408180_._3_._peg_._1921